# Arginine biosynthesis - Cereibacter sphaeroides ATCC 17025
KEGG pathway rsq00220
Organism: Cereibacter sphaeroides ATCC 17025 (Prokaryotes > Bacteria > Alphaproteobacteria > Cereibacter)
Genes are placed on KEGG's reference pathway by orthology. The organism may not use every step.
Class: Metabolism > Amino acid metabolism

## Ornithine biosynthesis, glutamate => ornithine (module M00028, complete in this genome)
1) L-Glutamate => N-Acetyl-L-glutamate. Acetyl-CoA + L-Glutamate <=> CoA + N-Acetyl-L-glutamate (R00259, EC 2.3.1.1). Catalysed by glutamate N-acetyltransferase / amino-acid N-acetyltransferase: Rsph17025_2759.
2) N-Acetyl-L-glutamate => N-Acetyl-L-glutamate 5-phosphate. ATP + N-Acetyl-L-glutamate <=> ADP + N-Acetyl-L-glutamate 5-phosphate (R02649, EC 2.7.2.8). Catalysed by acetylglutamate kinase: Rsph17025_2865.
3) N-Acetyl-L-glutamate 5-phosphate => N-Acetyl-L-glutamate 5-semialdehyde. N-Acetyl-L-glutamate 5-semialdehyde + Orthophosphate + NADP+ <=> N-Acetyl-L-glutamate 5-phosphate + NADPH + H+ (R03443, EC 1.2.1.38). Catalysed by N-acetyl-gamma-glutamyl-phosphate reductase: Rsph17025_0898.
4) N-Acetyl-L-glutamate 5-semialdehyde => N-Acetylornithine. N-Acetylornithine + 2-Oxoglutarate <=> N-Acetyl-L-glutamate 5-semialdehyde + L-Glutamate (R02283, EC 2.6.1.11). Catalysed by acetylornithine/N-succinyldiaminopimelate aminotransferase: Rsph17025_3105.
5) N-Acetylornithine => L-Ornithine. N-Acetylornithine + H2O <=> Acetate + L-Ornithine (R00669, EC 3.5.1.16). Catalysed by acetylornithine deacetylase: Rsph17025_1579. Alternatively: N-Acetylornithine + L-Glutamate <=> L-Ornithine + N-Acetyl-L-glutamate (R02282, EC 2.3.1.35). Catalysed by glutamate N-acetyltransferase / amino-acid N-acetyltransferase: Rsph17025_2759.

## Arginine biosynthesis, ornithine => arginine (module M00844, complete in this genome)
1) Carbamoyl phosphate + L-Ornithine => L-Citrulline. Carbamoyl phosphate + L-Ornithine <=> Orthophosphate + L-Citrulline (R01398, EC 2.1.3.3). Catalysed by ornithine carbamoyltransferase: Rsph17025_3106.
2) L-Citrulline + L-Aspartate => N-(L-Arginino)succinate. ATP + L-Citrulline + L-Aspartate <=> AMP + Diphosphate + N-(L-Arginino)succinate (R01954, EC 6.3.4.5). Catalysed by argininosuccinate synthase: Rsph17025_2650.
3) N-(L-Arginino)succinate => L-Arginine + Fumarate. N-(L-Arginino)succinate <=> Fumarate + L-Arginine (R01086, EC 4.3.2.1). Catalysed by argininosuccinate lyase: Rsph17025_2445, Rsph17025_3642.

## Ornithine-ammonia cycle (module M00978, partly present)
1) Ammonia => L-Glutamine. ATP + L-Glutamate + Ammonia <=> ADP + Orthophosphate + L-Glutamine (R00253, EC 6.3.1.2). Catalysed by glutamine synthetase: Rsph17025_1344, Rsph17025_0864, Rsph17025_0866, Rsph17025_1610, Rsph17025_3049.
2) L-Glutamine => Carbamoyl phosphate. 2 ATP + L-Glutamine + HCO3- + H2O <=> 2 ADP + Orthophosphate + L-Glutamate + Carbamoyl phosphate (R00575, EC 6.3.5.5). Catalysed by carbamoyl-phosphate synthase large subunit: Rsph17025_0361; carbamoyl-phosphate synthase small subunit: Rsph17025_0661.
3) Carbamoyl phosphate => L-Citrulline. Reaction R01398 (Rsph17025_3106), as in step 1 of module M00844.
4) L-Citrulline => N-(L-Arginino)succinate. Reaction R01954 (Rsph17025_2650), as in step 2 of module M00844.
5) N-(L-Arginino)succinate => L-Arginine. Reaction R01086 (Rsph17025_2445, Rsph17025_3642), as in step 3 of module M00844.
6) L-Arginine => CO2 + Ammonia. Reaction R13308. No gene is listed for this step.

## Further reactions
* N-Acetyl-L-citrulline => L-Citrulline. N-Acetyl-L-citrulline + H2O <=> Acetate + L-Citrulline (R09107, EC 3.5.1.16). Catalysed by acetylornithine deacetylase: Rsph17025_1579.
* L-Arginine => L-Ornithine + Urea. L-Arginine + H2O <=> L-Ornithine + Urea (R00551, EC 3.5.3.1). Catalysed by arginase: Rsph17025_1168.
* L-Glutamate <=> Ammonia. L-Glutamate + NAD+ + H2O <=> 2-Oxoglutarate + Ammonia + NADH + H+ (R00243, EC 1.4.1.3). Catalysed by glutamate dehydrogenase (NAD(P)+): Rsph17025_0839.
* L-Glutamate <=> Ammonia. L-Glutamate + NADP+ + H2O <=> 2-Oxoglutarate + Ammonia + NADPH + H+ (R00248, EC 1.4.1.3). Catalysed by glutamate dehydrogenase (NAD(P)+): Rsph17025_0839.
* L-Glutamine => Ammonia. L-Glutamine + H2O <=> L-Glutamate + Ammonia (R00256, EC 3.5.1.2, 6.3.5.5). Catalysed by carbamoyl-phosphate synthase large subunit: Rsph17025_0361; carbamoyl-phosphate synthase small subunit: Rsph17025_0661; phosphoribosylformylglycinamidine synthase subunit PurQ / glutaminase: Rsph17025_0713.
* Urea => Ammonia + HCO3-. Urea + 2 H2O <=> HCO3- + 2 Ammonia (R13420, EC 3.5.1.5). Catalysed by urease subunit alpha: Rsph17025_0988; urease subunit beta: Rsph17025_0986; urease subunit gamma: Rsph17025_0985.
* 2-Oxoglutarate => L-Glutamate. L-Aspartate + 2-Oxoglutarate <=> Oxaloacetate + L-Glutamate (R00355, EC 2.6.1.1). Catalysed by aspartate aminotransferase: Rsph17025_0412, Rsph17025_2058; aspartate aminotransferase: Rsph17025_0121.

## Compounds on the reference map, across all species
CO2; Ammonia; L-Glutamate; 2-Oxoglutarate; L-Aspartate; L-Arginine; L-Glutamine; L-Ornithine; Urea; Fumarate; Carbamoyl phosphate; L-Citrulline; N-Acetylornithine; N-Acetyl-L-glutamate; Urea-1-carboxylate; N-Acetyl-L-glutamate 5-semialdehyde; N-(L-Arginino)succinate; N-Acetyl-L-glutamate 5-phosphate; N-Acetyl-L-citrulline; LysW-L-glutamate; LysW-L-glutamyl 5-phosphate; LysW-L-glutamate 5-semialdehyde; LysW-L-ornithine

## Modules complete in this genome
* Ornithine biosynthesis, glutamate => ornithine (M00028)
* Arginine biosynthesis, ornithine => arginine (M00844)

## Related pathways
* Citrate cycle (TCA cycle); Pyrimidine metabolism; Alanine, aspartate and glutamate metabolism; Arginine and proline metabolism; D-Amino acid metabolism; Nitrogen metabolism
